iSB619 (mtefagh/sparseQFCA.jl): Sterol Biosynthesis
Organism: an organism or community that the file does not name
3 reactions and 1 gene.
The model file names no subsystems; reactions are grouped by the subsystem or pathway that their identifiers have in BiGG, VMH, KEGG or MetaCyc, so a group may be only a fragment of its pathway.

1. Mevalonate kinase  gtp (MEVK3), EC 2.7.1.36
   GTP C10H12N5O14P3 + R Mevalonate C6H11O4 → R 5 Phosphomevalonate C6H10O7P + GDP C10H12N5O11P2 + H+  (cytosol)
   Genes: SA_RS03165

2. Mevalonate kinase  ctp (MEVK2), EC 2.7.1.36
   CTP C9H12N3O14P3 + R Mevalonate C6H11O4 → R 5 Phosphomevalonate C6H10O7P + CDP C9H12N3O11P2 + H+  (cytosol)
   Genes: SA_RS03165

3. Mevalonate kinase  atp (MEVK1), EC 2.7.1.36
   ATP C10H12N5O13P3 + R Mevalonate C6H11O4 → R 5 Phosphomevalonate C6H10O7P + ADP C10H12N5O10P2 + H+  (cytosol)
   Genes: SA_RS03165